# De Novo Triacylglycerol Biosynthesis TG(i-24:0/10:0/15:0) (SMP0042454, PW043358)

Organism: Homo sapiens
Category: Metabolite Pathway / Metabolic

## Summary
A triglyceride (TG, triacylglycerol, TAG, or triacylglyceride) is an ester derived from glycerol and three fatty acids. Triglycerides are the main constituents of body fat in humans and other animals, as well as vegetable fat. They are also present in the blood to enable the bidirectional transference of adipose fat and blood glucose from the liver, and are a major component of human skin oils. (Wikipedia) De novo biosynthesis of triglycerides is also known as the phosphatidic acid pathway, and it is mainly associated with the liver and adipose tissue. All membrane-localized enzymes are coloured dark green in the image. First, dihydroxyacetone phosphate (or glycerone phosphate) from glycolysis is used by the cytosolic enzyme glycerol-3-phosphate dehydrogenase [NAD(+)] to synthesize sn-glycerol 3-phosphate. Second, the mitochondrial outer membrane enzyme glycerol-3-phosphate acyltransferase esterifies an acyl-group to the sn-1 position of sn-glycerol 3-phosphate to form 1-acyl-sn-glycerol 3-phosphate (lysophosphatidic acid or LPA). The next three steps are localized to the endoplasmic reticulum membrane. The enzyme 1-acyl-sn-glycerol-3-phosphate acyltransferase converts LPA into phosphatidic acid (1,2-diacyl-sn-glycerol 3-phosphate) by esterifying an acyl-group to the sn-2 position of the glycerol backbone. Next, magnesium-dependent phosphatidate phosphatase catalyzes the conversion of phosphatidic acid into diacylglycerol. Last, the enzyme diacylglycerol O-acyltransferase synthesizes triacylglycerol from diacylglycerol and a fatty acyl-CoA.

## Reactions and transport
1. NADH + Dihydroxyacetone phosphate + Hydrogen Ion => NAD + Glycerol 3-phosphate; catalysed by Glycerol-3-phosphate dehydrogenase [NAD(+)], cytoplasmic (GPD1)
2. Isotetracosanoyl-CoA + Glycerol 3-phosphate => Coenzyme A + LPA(i-24:0/0:0); catalysed by Glycerol-3-phosphate acyltransferase 1, mitochondrial (GPAM)
3. LPA(i-24:0/0:0) + Decanoyl-CoA => Coenzyme A + PA(i-24:0/10:0); catalysed by 1-acyl-sn-glycerol-3-phosphate acyltransferase alpha (AGPAT1)
4. Water + PA(i-24:0/10:0) => DG(i-24:0/10:0/0:0) + Phosphate; catalysed by Phosphatidate phosphatase LPIN1 (LPIN1)
5. DG(i-24:0/10:0/0:0) + Pentadecanoyl-CoA => TG(i-24:0/10:0/15:0) + Coenzyme A; catalysed by Diacylglycerol O-acyltransferase 1 (DGAT1)

## Linked pathways
Glycolysis via Dihydroxyacetone phosphate

## Proteins
Glycerol-3-phosphate acyltransferase 1, mitochondrial (GPAM, Q9HCL2); Glycerol-3-phosphate dehydrogenase [NAD(+)], cytoplasmic (GPD1, P21695); 1-acyl-sn-glycerol-3-phosphate acyltransferase alpha (AGPAT1, Q99943); Diacylglycerol O-acyltransferase 1 (DGAT1, O75907); Phosphatidate phosphatase LPIN1 (LPIN1, Q14693)

## Metabolites
Coenzyme A; DG(i-24:0/10:0/0:0); Decanoyl-CoA; Dihydroxyacetone phosphate; Glycerol 3-phosphate; Hydrogen Ion; Isotetracosanoyl-CoA; LPA(i-24:0/0:0); NAD; NADH; PA(i-24:0/10:0); Pentadecanoyl-CoA; Phosphate; TG(i-24:0/10:0/15:0); Water

## References
PMID 18238778, PMID 21873652, PMID 16214399, PMID 8944226, PMID 24549054, PMID 7772607, PMID 14702039, PMID 17974005